Exchange and demand reactions in Borreliella bissettii DN127
Subsystem of EMBL GEMs Borreliella bissettii DN127, a genome-scale metabolic model of Borreliella bissettii DN127. It holds 100 reactions.

Boundary reactions, extracellular space, both ways: D-Glucose; H2O; H+; 2-Phosphoglycolate; L-Leucine; 3-Oxoadipate; L-alanine-D-glutamate-meso-2,6-diaminoheptanedioate; 4-Aminobenzoate; 4-Hydroxybenzaldehyde; 4-Hydroxy-benzyl alcohol; L-Alanine; 4-Hydroxy-L-threonine; Chloride; L-alanine-D-glutamate-meso-2,6-diaminoheptanedioate-D-alanine; Acetaldehyde; Acetate; N-Acetyl-D-mannosamine; Phosphate; Riboflavin; Adenosine; Ammonium; Adenine; L-Cysteine; D-Alanine; L-Threonine; L-Arginine; Maltose; N-Acetyl-D-glucosamine(anhydrous)N-Acetylmuramic acid; L-Lysine; Ornithine; L-Phenylalanine; Potassium; L-Proline; Methanol; Butyrate (n-C4:0); Benzoate; Calcium; Chorismate; N,N'-diacetylchitobiose; Magnesium; Mn2+; Co2+; Zinc; Succinate; Formate; Oxalate; CO2; Cu2+; O2; L-Glutamate; Cytidine; Deoxyadenosine; Deoxycytidine; D-Lactate; Hexadecanoate (n-C16:0); Ethanol; H2; Fe2+; Folate; D-Fructose; Reduced glutathione; D-Glucuronate; D-Glyceraldehyde; Glycine betaine; Glycolate; Glycerol; Guanine; Hydrogen sulfide; Protoheme; L-Histidine; Hypoxanthine; L-Isoleucine; D-Mannose 1-phosphate; D-Mannose 6-phosphate; D-Mannose; L-Methionine; Undecaprenyl-diphospho-N-acetylmuramoyl-(N-acetylglucosamine)-L-ala-D-glu-meso-2,6-diaminopimeloyl-D-ala-D-ala; Undecaprenyl diphosphate; Nicotinate; NMN; Nicotinamide; Nitrite; Nitrate; (R)-Pantothenate; L-Prolinylglycine; O-Phospho-L-serine; Pyruvate; Sulfate; L-Tyrosine; L-Valine; Urea; Sulfite; Sulfur; Thiamin; Thymidine; Toluene; Thiosulfate; Undecaprenyl phosphate.
Boundary reactions, cytosol, leaves the system: 5'-deoxyribose; 4-hydroxy-5-methyl-3(2H)-furanone.